KBase model GCF_000092025.1, a genome-scale metabolic model of Agrobacterium fabrum str. C58: subsystems with one or two reactions
The model file names no subsystems; reactions are grouped by the subsystem or pathway that their identifiers have in BiGG, VMH, KEGG or MetaCyc, so a group may be only a fragment of its pathway.

1. Sulfate adenyltransferase
   H2O + ATP + GTP + Sulfate <=> Phosphate + PPi + GDP + H+ + APS  (cytosol)
   Genes: cysN and cysD
2. O3-acetyl-L-serine:thiosulfate 2-amino-2-carboxyethyltransferase (reducing, L-cysteine-forming), EC 2.5.1.47, 2.5.1.49
   H2S2O3 + O-Acetyl-L-serine + trdrd => Acetate + H+ + Sulfite + L-Cysteine + trdox  (cytosol)
   Genes: cysK
Subsystem: Cysteine Metabolism

1. sn-glycerol 3-phosphate:ubiquinone-8 oxidoreductase, EC 1.1.5.3, 1.1.99.5
   Glycerol-3-phosphate + Ubiquinone-8 => Glycerone-phosphate + Ubiquinol-8  (cytosol)
   Genes: ATU_RS18155 and ATU_RS16595
2. anaerobic glycerol-3-phosphate dehydrogenase, EC 1.1.5.3, 1.1.99.5
   Glycerol-3-phosphate + 2-Demethylmenaquinone 8 => Glycerone-phosphate + 2-Demethylmenaquinol 8  (cytosol)
   Genes: ATU_RS18155 and ATU_RS16595
Subsystem: glycerol-3-phosphate to cytochrome bo oxidase electron transfer

1. diphosphate phosphohydrolase, EC 3.6.1.1
   H2O + PPi => 2 Phosphate + H+  (cytosol)
   Genes: ppa
Subsystem: (aminomethyl)phosphonate degradation

1. L-Tryptophan:oxygen 2-oxidoreductase(decarboxylating), EC 1.13.12.3
   O2 + L-Tryptophan => H2O + CO2 + Indole-3-acetamide  (cytosol)
   Genes: ATU_RS23055
2. Indole-3-acetamide amidohydrolase, EC 3.5.1.4
   H2O + Indole-3-acetamide => NH3 + Indoleacetate  (cytosol)
   Genes: (ATU_RS26440 and ATU_RS16255) or iaaH
Subsystem: Tryptophan metabolism

1. 1-hydroxy-2-naphthoate,NADH:oxygen oxidoreductase (2-hydroxylating, decarboxylating), EC 1.14.13.1, 1.14.13.135
   NADH + O2 + 2 H+ + 1-Hydroxy-2-naphthoate => H2O + NAD + CO2 + 1,2-Naphthalenediol  (cytosol)
   Genes: ATU_RS07755
Subsystem: Polycyclic aromatic hydrocarbon degradation

1. H2Ot5
   H2O [cytosol] => H2O [extracellular space]
2. L-lysine transport out via proton antiport reversible
   L-Lysine [cytosol] + H+ [extracellular space] <=> L-Lysine [extracellular space] + H+ [cytosol]
   Genes: ATU_RS04575
Subsystem: Transport, Vacuolar

1. dihydroorotic acid (menaquinone-8), EC 1.3.3.1
   S-Dihydroorotate + Menaquinone 8 => Orotate + Menaquinol 8  (cytosol)
   Genes: ATU_RS02395
Subsystem: Purine and Pyrimidine Biosynthesis

1. calcium transport in/out via proton antiporter, EC 2.A.19.-.-
   Ca2+ [cytosol] + H+ [extracellular space] <=> Ca2+ [extracellular space] + H+ [cytosol]
   Genes: ATU_RS10720
2. phosphate transport in/out via three Na+ symporter, EC 2.A.58.-.-
   Phosphate [extracellular space] + 3 Na+ [extracellular space] <=> Phosphate [cytosol] + 3 Na+ [cytosol]
   Genes: ATU_RS23665 and ATU_RS10955
Subsystem: Transport, extracellular

1. UDP-N-acetyl-D-mannosamine:N-acetyl-beta-D-glucosaminyldiphosphoundecaprenol beta-1,4-N-acetylmannosaminyltransferase, EC 2.4.1.187
   UDP-N-acetyl-D-mannosamine + Undecaprenyl diphospho N-acetyl-glucosamine <=> UDP + N-Acetyl-beta-D-mannosaminyl-1,4-N-acetyl-D- glucosaminyldiphosphoundecaprenol  (cytosol)
   Genes: ATU_RS02890
Subsystem: poly(ribitol phosphate) wall teichoic acid biosynthesis I (B. subtilis)

1. (5-Glutamyl)-peptide:amino-acid 5-glutamyltransferase, EC 2.3.2.2
   L-Glutamate + L-3-Cyanoalanine <=> H2O + gamma-Glutamyl-beta-cyanoalanine  (cytosol)
   Genes: ggt and ATU_RS22155
Subsystem: Cyanoamino acid metabolism

1. Precorrin 3A + Oxygen <=> Precorrin 3B
   0.5 O2 + H+ + Precorrin 3A <=> Precorrin 3B  (cytosol)
   Genes: cobG
Subsystem: Vitamin B12 metabolism

1. FMNH2:NAD+ oxidoreductase, EC 1.5.1.-, 1.5.1.29, 1.5.1.39
   NADH + FMN + 2 H+ => NAD + FMNH2  (cytosol)
   Genes: msuE
Subsystem: Butirosin and neomycin biosynthesis

1. 2,5-Dihydro-5-oxofuran-2-acetate lyase (decyclizing), EC 5.5.1.1
   Muconolactone <=> H+ + cis,cis-Muconate  (cytosol)
   Genes: ATU_RS26160
Subsystem: catechol degradation to beta-ketoadipate

1. acyl-CoA:sn-glycerol-3-phosphate 1-O-acyltransferase, EC 2.3.1.15
   Glycerol-3-phosphate + strcoa => CoA + 1-octadecanoyl-sn-glycerol 3-phosphate  (cytosol)
   Genes: plsY and plsX
Subsystem: superpathway of phospholipid biosynthesis I (bacteria)

1. Sedoheptulose 1,7-bisphosphate D-glyceraldehyde-3-phosphate-lyase, EC 4.1.2.-, 4.1.2.13
   Sedoheptulose 1,7-bisphosphate <=> Glycerone-phosphate + D-Erythrose4-phosphate  (cytosol)
   Genes: ATU_RS17375
2. D-Fructose 6-phosphate:D-glyceraldehyde-3-phosphate glycolaldehyde transferase, EC 2.2.1.1
   D-fructose-6-phosphate + Glyceraldehyde3-phosphate <=> D-Xylulose5-phosphate + D-Erythrose4-phosphate  (cytosol)
   Genes: tkt or ATU_RS09295 or ATU_RS09290
Subsystem: Carbon fixation in photosynthetic organisms

1. Undecaprenyl-diphospho-N-acetylmuramoyl-(N-acetylglucosamine)-, EC 6.3.1.2
   ATP + NH3 + Undecaprenyl-diphospho-N-acetylmuramoyl-(N-acetylglucosamine)-L-alanyl-D-glutamyl-L-lysyl-D-alanyl-D-alanine => ADP + Phosphate + H+ + Undecaprenyl-diphospho-N-acetylmuramoyl-(N-acetylglucosamine)-L-alanyl-D-glutaminyl-L-lysyl-D-alanyl-D-alanine  (cytosol)
   Genes: glnA and glnT
Subsystem: Peptidoglycan Metabolism

1. Acylamide aminohydrolase, EC 3.5.1.4
   H2O + Benzamide => NH3 + Benzoate  (cytosol)
   Genes: ATU_RS26440 and ATU_RS16255
2. 4-Nitrophenyl phosphate phosphohydrolase, EC 3.1.3.1, 3.1.3.2, 3.1.3.41
   H2O + 4-Nitrophenyl phosphate => Phosphate + PNP  (cytosol)
   Genes: ATU_RS06230 and ATU_RS26930
Subsystem: Aminobenzoate degradation

1. 5-Dehydro-4-deoxy-D-glucarate hydro-lyase (decarboxylating), EC 4.2.1.41
   H+ + 5-Dehydro-4-deoxy-D-glucarate => H2O + CO2 + 2,5-Dioxopentanoate  (cytosol)
   Genes: kdgD
Subsystem: Ascorbate and aldarate metabolism

1. Superoxide:superoxide oxidoreductase, EC 1.15.1.1
   2 H+ + 2 O2- => O2 + H2O2  (cytosol)
   Genes: ATU_RS04315 or (ATU_RS21495 and ATU_RS22175)
Subsystem: superoxide radicals degradation

1. GTP 7,8-8,9-dihydrolase, EC 3.5.4.16
   H2O + GTP => Formate + H+ + 7,8-Dihydroneopterin 3'-triphosphate  (cytosol)
   Genes: folE
2. 1,4-dihydroxy-2-naphthoate octaprenyltransferase, EC 2.5.1.74
   1-4-Dihydroxy-2-naphthoate + Farnesylfarnesylgeraniol => CO2 + PPi + 2-Demethylmenaquinol 8  (cytosol)
Subsystem: superpathway of chorismate metabolism

1. Choline sulfate sulfohydrolase, EC 3.1.6.6
   H2O + Choline sulfate => Sulfate + H+ + Choline  (cytosol)
   Genes: betC
Subsystem: choline-O-sulfate degradation

1. FAD-dependent malate dehydrogenase, EC 1.1.5.4, 1.1.99.16
   L-Malate + Ubiquinone-8 => Oxaloacetate + Ubiquinol-8  (cytosol)
   Genes: mqo
Subsystem: TCA cycle VII (acetate-producers)

1. D-fructose-1,6-bisphosphate D-glyceraldehyde-3-phosphate-lyase (glycerone-phosphate-forming), EC 4.1.2.13
   D-fructose-1,6-bisphosphate <=> Glycerone-phosphate + Glyceraldehyde3-phosphate  (cytosol)
   Genes: ATU_RS17375
Subsystem: Methane metabolism

1. salicylate,NADH:oxygen oxidoreductase (1-hydroxylating, decarboxylating), EC 1.14.13.1
   NADH + O2 + 2 H+ + SALC => H2O + NAD + CO2 + Catechol  (cytosol)
   Genes: ATU_RS07755
Subsystem: Dioxin degradation

1. NADH dehydrogenase (ubiquinone-8 & 3.5 protons), EC 1.6.5.3
   NADH [cytosol] + 4.5 H+ [cytosol] + Ubiquinone-8 [cytosol] <=> NAD [cytosol] + 3.5 H+ [extracellular space] + Ubiquinol-8 [cytosol]
   Genes: ATU_RS06255 and nuoF and ATU_RS06320 and ATU_RS06270 and nuoG and nuoH and nuoL and ATU_RS06260 and ATU_RS06280 and nuoI and nuoN and ATU_RS06305 and nuoK and ATU_RS06250
Subsystem: Oxidoreduction of electron transfer metabolites

1. Farnesyl diphosphate:Isopentenyl diphosphate farnesyl cistransferase, EC 2.5.1.-
   Isopentenyldiphosphate + Farnesyldiphosphate => PPi + H+ + trans,trans,cis-Geranylgeranyl diphosphate  (cytosol)
   Genes: ATU_RS06800
Subsystem: rubber biosynthesis

1. D-Amino acid dehydrogenase, EC 1.4.99.1
   H2O + FAD + H+ + D-Alanine <=> NH3 + Pyruvate + FADH2  (cytosol)
   Genes: ATU_RS14040 and ATU_RS15215 and ATU_RS15560
Subsystem: Alanine and Aspartate Metabolism

1. S-(hydroxymethyl)glutathione:NADP+ oxidoreductase, EC 1.1.1.284
   NADP + S-(Hydroxymethyl)glutathione <=> NADPH + H+ + S-Formylglutathione  (cytosol)
   Genes: ATU_RS25720
Subsystem: formaldehyde oxidation II (glutathione-dependent)

1. rxn11040, EC 1.1.1.343, 1.1.1.44
   NAD + 6-Phospho-D-gluconate <=> NADH + CO2 + D-Ribulose5-phosphate  (cytosol)
   Genes: gndA and gnd
Subsystem: heterolactic fermentation

1. F(1)-ATPase, EC 3.6.3.14, 7.1.2.2
   ADP [cytosol] + Phosphate [cytosol] + 4 H+ [extracellular space] <=> H2O [cytosol] + ATP [cytosol] + 3 H+ [cytosol]
   Genes: ATU_RS03515 and ATU_RS12765 and atpA and atpD and ATU_RS12755 and ATU_RS12775
Subsystem: ATP biosynthesis

1. S-adenosyl-L-methionine:uroporphyrinogen-III C-methyltransferase, EC 2.1.1.107
   S-Adenosyl-L-methionine + UroporphyrinogenIII <=> S-Adenosyl-homocysteine + H+ + Precorrin 1  (cytosol)
   Genes: cysG and cobA and cysG
2. S-adenosyl-L-methionine:precorrin-1 C-methyltransferase, EC 2.1.1.107
   S-Adenosyl-L-methionine + Precorrin 1 <=> S-Adenosyl-homocysteine + Precorrin 2  (cytosol)
   Genes: cysG and cobA and cysG
Subsystem: adenosylcobalamin biosynthesis II (aerobic)

1. D-lactate dehydrogenase, EC 1.1.-.-, 1.1.2.4, 1.1.5.-
   D-Lactate + Ubiquinone-8 => Pyruvate + Ubiquinol-8  (cytosol)
   Genes: ATU_RS18010
Subsystem: superpathway of methylglyoxal degradation

1. dihydronicotinamide adenine dinucleotide-coenzyme Q reductase, EC 1.6.5.2, 1.6.5.3, 1.6.5.9
   NADH + H+ + Ubiquinone-8 => NAD + Ubiquinol-8  (cytosol)
   Genes: ATU_RS09880
2. fumarate reductase complex (i.e. FRD, involved in anaerobic respiration, repressed in aerobic respiration), EC 1.3.5.1, 1.3.99.1
   Succinate + Ubiquinone-8 <=> Fumarate + Ubiquinol-8  (cytosol)
   Genes: sdhA or (sdhD and sdhC) or (sdhA and ATU_RS12860)
Subsystem: aerobic respiration I (cytochrome c)

1. (R)-3-Hydroxybutanoate:NAD+ oxidoreductase, EC 1.1.1.30
   NAD + (R)-3-Hydroxybutanoate <=> NADH + H+ + Acetoacetate  (cytosol)
   Genes: ATU_RS04915 and ATU_RS19310 and ATU_RS11265
2. (S)-3-hydroxy-3-methylglutaryl-CoA acetoacetate-lyase (acetyl-CoA-forming), EC 4.1.3.4
   HMG-CoA <=> Acetyl-CoA + Acetoacetate  (cytosol)
   Genes: ATU_RS16115
Subsystem: Synthesis and degradation of ketone bodies

1. UDP-N-acetyl-D-glucosamine:undecaprenyl-phosphate N-acetyl-D-glucosamine phosphotransferase, EC 2.7.8.33
   UDP-N-acetylglucosamine + Undecaprenylphosphate <=> UMP + Undecaprenyl diphospho N-acetyl-glucosamine  (cytosol)
   Genes: ATU_RS22585
Subsystem: enterobacterial common antigen biosynthesis

1. S-methylmethionine homocysteine transmethylase, EC 2.1.1.10
   Homocysteine + S-Methyl-L-methionine <=> 2 L-Methionine + H+  (cytosol)
   Genes: ATU_RS11520
Subsystem: L-methionine salvage from L-homocysteine

1. acyl-coenzyme A ligase, EC 6.2.1.3
   ATP + CoA + ocdca => PPi + AMP + H+ + strcoa  (cytosol)
   Genes: ATU_RS01950 and ATU_RS06990 and ATU_RS17080 and ATU_RS08200 and ATU_RS22645 and ATU_RS17040
2. acyl-coenzyme A ligase, EC 6.2.1.3
   ATP + CoA + Myristic acid => PPi + AMP + H+ + Myristoyl-CoA  (cytosol)
   Genes: ATU_RS01950 and ATU_RS06990 and ATU_RS17080 and ATU_RS22645 and ATU_RS08200 and ATU_RS17040
Subsystem: long-chain fatty acid activation

1. O-Succinyl-L-homoserine succinate-lyase (adding cysteine), EC 2.5.1.48
   Succinate + H+ + Cystathionine <=> L-Cysteine + O-Succinyl-L-homoserine  (cytosol)
   Genes: ATU_RS17725 and ATU_RS14650
Subsystem: Methionine and cysteine metabolism

1. 3-Hydroxy-2-methylpropanoate:NAD+ oxidoreductase, EC 1.1.1.31
   NAD + 3-Hydroxyisobutyrate <=> NADH + H+ + 3-Oxo-2-methylpropanoate  (cytosol)
   Genes: (ATU_RS19080 and mmsB) or (ATU_RS02475 and ATU_RS25535)
2. 3-isopropylmalate dehydrogenase
   NAD + 2-Isopropylmalate => NADH + CO2 + 4MOP  (cytosol)
Subsystem: Valine, leucine, and isoleucine metabolism

1. Succinate:(acceptor) oxidoreductase, EC 1.3.99.1
   Fumarate + FADH2 => FAD + Succinate + H+  (cytosol)
   Genes: sdhC or sdhD or (sdhA and ATU_RS12860)
Subsystem: Carbon fixation pathways in prokaryotes

1. 2-Oxoglutarate dehydrogenase complex, EC 1.2.1.M9, 1.2.4.2, 1.8.1.4
   NAD + CoA + 2-Oxoglutarate <=> NADH + CO2 + Succinyl-CoA  (cytosol)
   Genes: ATU_RS12830 or lpdA or odhB
Subsystem: superpathway of cytosolic glycolysis (plants), pyruvate dehydrogenase and TCA cycle

1. potassium transport out via proton antiport, EC 2.A.37.-.-
   H+ [extracellular space] + K+ [cytosol] <=> H+ [cytosol] + K+ [extracellular space]
   Genes: ATU_RS05950 or trkA
Subsystem: Channel-type facilitator

1. AMID5, EC 3.5.1.4
   H2O + Acrylamide => NH3 + Acrylate  (cytosol)
   Genes: ATU_RS26440 and ATU_RS16255
Subsystem: Styrene degradation

1. (R,R)-tartrate carboxy-lyase (D-glycerate-forming), EC 4.1.1.73
   H+ + Tartrate => CO2 + Glycerate  (cytosol)
   Genes: ATU_RS15745
Subsystem: Carbohydrates and related molecules

1. rxn03931, EC 3.7.1.-
   H2O + DKDI => H+ + DKH  (cytosol)
   Genes: iolD
Subsystem: Inositol Metabolism

1. adenylate kinase (Inorganic triphosphate)
   AMP + Triphosphate <=> ADP + PPi  (cytosol)
   Genes: ATU_RS09410
Subsystem: Nucleotide Metabolism

1. arsenite transporter via uniport
   Arsenite [cytosol] <=> Arsenite [extracellular space]
   Genes: ATU_RS16420
Subsystem: arsenic detoxification (mammals)

1. (S)-dihydroorotate:quinone oxidoreductase, EC 1.3.3.1, 1.3.5.2
   S-Dihydroorotate + Ubiquinone-8 => Orotate + Ubiquinol-8  (cytosol)
   Genes: ATU_RS02395
Subsystem: superpathway of histidine, purine, and pyrimidine biosynthesis

1. Potassium uptake, EC 1.A.1.-.-
   K+ [extracellular space] <=> K+ [cytosol]
   Genes: ATU_RS20115 and ATU_RS07605 and ATU_RS08020
Subsystem: Transport, Outer Membrane Porin

1. Ferredoxin:NADP+ oxidoreductase, EC 1.18.1.2
   NADP + H+ + Reducedferredoxin <=> NADPH + Oxidizedferredoxin  (cytosol)
   Genes: ATU_RS07185
Subsystem: Respiration

1. S-adenosyl-L-methionine:(E)-prop-1-ene-1,2,3-tricarboxylate 2'-O-methyltransferase, EC 2.1.1.144
   S-Adenosyl-L-methionine + trans-Aconitate <=> S-Adenosyl-homocysteine + (E)-3-(Methoxycarbonyl)pent-2-enedioate  (cytosol)
   Genes: tam
Subsystem: Alternate Carbon

1. D-glucose-6-phosphate:NADP+ 1-oxidoreductase, EC 1.1.1.363, 1.1.1.49
   NADP + D-glucose-6-phosphate <=> NADPH + H+ + 6-phospho-D-glucono-1-5-lactone  (cytosol)
   Genes: zwf and zwf
Subsystem: pentose phosphate pathway (oxidative branch) I

1. fatty-acid--CoA ligase (octadecenoate)
   ATP + CoA + octadecenoate => PPi + AMP + Octadecenoyl-CoA  (cytosol)
   Genes: ATU_RS01950 and ATU_RS06990 and ATU_RS17080 and ATU_RS08200 and ATU_RS22645 and ATU_RS17040
Subsystem: Fatty acid activation

1. D-arabinose-5-phosphate aldose-ketose-isomerase, EC 5.3.1.13
   D-Ribulose5-phosphate => D-Arabinose5-phosphate  (cytosol)
Subsystem: superpathway of (Kdo)2-lipid A biosynthesis

1. b-ketoacyl synthetase (n-C14:0)
   12 NADPH + Acetyl-CoA + 17 H+ + 6 Malonyl-CoA => 5 H2O + 12 NADP + 7 CoA + 6 CO2 + Myristic acid  (cytosol)
Subsystem: Lipids

1. L-Aspartate-4-semialdehyde hydro-lyase (adding pyruvate and cyclizing), EC 4.2.1.52
   Pyruvate + L-Aspartate4-semialdehyde => 2 H2O + H+ + Dihydrodipicolinate  (cytosol)
Subsystem: L-lysine biosynthesis I

1. trans-hexaprenyltranstransferase, EC 2.5.1.-, 2.5.1.30
   Isopentenyldiphosphate + all-trans-Hexaprenyl diphosphate => PPi + H+ + all-trans-Heptaprenyl diphosphate  (cytosol)
Subsystem: Teichoic acid biosynthesis

1. diaminopimelate dehydrogenase
   NADPH + NH3 + 2 H+ + tetrahydrodipicolinate => NADP + meso-2,6-Diaminopimelate  (cytosol)
Subsystem: Threonine and Lysine Metabolism

1. b-ketoacyl synthetase (n-C18:1)
   15 NADPH + Acetyl-CoA + 22 H+ + 8 Malonyl-CoA => 7 H2O + 15 NADP + 9 CoA + 8 CO2 + octadecenoate  (cytosol)
Subsystem: Fatty acid synthesis

1. heptosyltransferase I (LPS core synthesis), EC 2.4.-.-
   3 H+ + kdo2-lipid a + ADP-L-glycero-D-manno-heptose => ADP + heptosyl-kdo2-lipidA  (cytosol)
2. heptosyltransferase II (LPS core synthesis), EC 2.-.-.-
   ADP-L-glycero-D-manno-heptose + heptosyl-kdo2-lipidA => ADP + heptosyl-heptosyl-kdo2-lipidA  (cytosol)
Subsystem: Lipid A-core biosynthesis (E. coli K-12)